agita_genomic (mishakula-group/Dechloromonas_agitata_GSM): NADH to fumarate electron transfer
Organism: an organism or community that the file does not name
5 reactions and 4 genes.

reaction | equation | compartment | EC | gene rule | PMID
rxn08527_c0: fumarate reductase | Fumarate-c0 + Menaquinol 8-c0 -> Succinate-c0 + Menaquinone 8-c0 | cytosol | 1.3.5.1 | NZ_KI912532_1_2236645_2238426 or NZ_KI912532_1_2238457_2239143 or NZ_KI912532_1_3283462_3284115 or NZ_KI912532_1_3284198_3286096 | -
rxn09272_c0: fumarate reductase complex (i.e. FRD, involved in anaerobic respiration, repressed in aerobic respiration) | Succinate-c0 + Ubiquinone-8-c0 -> Fumarate-c0 + Ubiquinol-8-c0 | cytosol | 1.3.5.1 | NZ_KI912532_1_2236645_2238426 or NZ_KI912532_1_2238457_2239143 or NZ_KI912532_1_3283462_3284115 or NZ_KI912532_1_3284198_3286096 | -
rxn08528_c0: fumarate reductase | Fumarate-c0 + 2-Demethylmenaquinol 8-c0 -> Succinate-c0 + 2-Demethylmenaquinone 8-c0 | cytosol | 1.3.5.1 | NZ_KI912532_1_2236645_2238426 or NZ_KI912532_1_2238457_2239143 or NZ_KI912532_1_3283462_3284115 or NZ_KI912532_1_3284198_3286096 | -
rxn13706_c0: succinate dehydrogenase (menaquinol 7:0 proton) | Fumarate-c0 [cytosol] + mql7 [extracellular] <-> Succinate-c0 [cytosol] + Menaquinone 7-e0 [extracellular] | several | 1.3.5.1 | NZ_KI912532_1_2236645_2238426 or NZ_KI912532_1_2238457_2239143 or NZ_KI912532_1_3283462_3284115 or NZ_KI912532_1_3284198_3286096 | -
rxn13707_c0: succinate dehydrogenase (methylmenaquinol 7: 0proton) | Fumarate-c0 [cytosol] + methymenaquinol 7 [extracellular] -> Succinate-c0 [cytosol] + methylmenaquinone 7 [extracellular] | several | 1.3.5.1 | NZ_KI912532_1_2236645_2238426 or NZ_KI912532_1_2238457_2239143 or NZ_KI912532_1_3283462_3284115 or NZ_KI912532_1_3284198_3286096 | -